# Lipoic acid metabolism - Porphyrobacter sp. ULC335
KEGG pathway poru00785
Organism: Porphyrobacter sp. ULC335 (Prokaryotes > Bacteria > Alphaproteobacteria > Porphyrobacter)
Derived from the reference map by orthology, which does not show that the pathway is active here.
Only part of this genome's gene assignments is listed here.
Class: Metabolism > Metabolism of cofactors and vitamins

Glycine cleavage system (module M00621, partly present)
(1) Glycine + Lipoylprotein => [Protein]-S8-aminomethyldihydrolipoyllysine + CO2. Reaction R03425.
(2) [Protein]-S8-aminomethyldihydrolipoyllysine + Tetrahydrofolate <=> Dihydrolipoylprotein + 5,10-Methylenetetrahydrofolate + Ammonia (R04125, EC 2.1.2.10). Catalysed by glycine cleavage system T protein (aminomethyltransferase): gcvT (KVF90_06415).
(3) Dihydrolipoylprotein <=> Lipoylprotein. Dihydrolipoylprotein + NAD+ <=> Lipoylprotein + NADH + H+ (R03815, EC 1.8.1.4). Catalysed by dihydrolipoyl dehydrogenase: lpdA (KVF90_11760), lpdA (KVF90_13420).
(4) From the substrate of step 2: Glycine + Tetrahydrofolate => Ammonia + 5,10-Methylenetetrahydrofolate. Glycine + Tetrahydrofolate + NAD+ <=> 5,10-Methylenetetrahydrofolate + Ammonia + CO2 + NADH + H+ (R01221, EC 1.4.1.27). Catalysed by dihydrolipoyl dehydrogenase: lpdA; glycine cleavage system T protein (aminomethyltransferase): gcvT.

Further reactions
Enzyme N6-(dihydrolipoyl)lysine <=> Enzyme N6-(lipoyl)lysine. Enzyme N6-(dihydrolipoyl)lysine + NAD+ <=> Enzyme N6-(lipoyl)lysine + NADH + H+ (R07618, EC 1.8.1.4). Catalysed by dihydrolipoyl dehydrogenase: lpdA.
